beta-Alanine metabolism in Brevibacillus agri 5-2
Subsystem of AGORA 1.03 Brevibacillus agri 5-2, a genome-scale metabolic model of Brevibacillus agri 5-2. It holds 4 reactions and 16 genes.

1. Aminobutyraldehyde Dehydrogenase (ABUTD), EC 1.2.1.-, 1.2.1.19, 1.2.1.3
   4-Aminobutanal + Water + Nicotinamide adenine dinucleotide → 4-Aminobutanoate + 2 proton + Nicotinamide adenine dinucleotide - reduced  (cytosol)
   Genes: (g.240096.CDS.1505 or g.240096.CDS.4976 or g.240096.CDS.3594 or g.240096.CDS.3635 or g.240096.CDS.3621 or g.240096.CDS.2290 or g.240096.CDS.5280 or g.240096.CDS.3989 or g.240096.CDS.138 or g.240096.CDS.4808 or g.240096.CDS.1608) or g.240096.CDS.3175

2. 4-Aminobutyraldehyde:nad[c]+ oxidoreductase (ABUTR)
   4-Aminobutanal + Water + Nicotinamide adenine dinucleotide phosphate ⇌ 4-Aminobutanoate + 2 proton + Nicotinamide adenine dinucleotide phosphate - reduced  (cytosol)
   Genes: g.240096.CDS.1505 or g.240096.CDS.3635 or g.240096.CDS.3594 or g.240096.CDS.4976 or g.240096.CDS.3621 or g.240096.CDS.2290 or g.240096.CDS.5280 or g.240096.CDS.138 or g.240096.CDS.3989 or g.240096.CDS.4808 or g.240096.CDS.1608

3. Aspartate 1-Decarboxylase (ASP1DC), EC 4.1.1.11, 4.1.1.15
   L-aspartate(1-) + proton → beta-alanine + carbon dioxide  (cytosol)
   Genes: (g.240096.CDS.3944 or g.240096.CDS.515) or (g.240096.CDS.3265 or g.240096.CDS.4952)

4. Beta-Aminopropion Aldehyde:NAD+ Oxidoreductase (BAMPPALDOX)
   beta-Aminopropion aldehyde + Water + Nicotinamide adenine dinucleotide → beta-alanine + 2 proton + Nicotinamide adenine dinucleotide - reduced  (cytosol)
   Genes: g.240096.CDS.3621 or g.240096.CDS.3594 or g.240096.CDS.3635 or g.240096.CDS.4976 or g.240096.CDS.1505 or g.240096.CDS.4808 or g.240096.CDS.1608 or g.240096.CDS.138 or g.240096.CDS.3989 or g.240096.CDS.5280 or g.240096.CDS.2290